Glycine, serine, alanine, and threonine metabolism in Streptococcus sanguinis SK72
Subsystem of AGORA2 Streptococcus sanguinis SK72, a genome-scale metabolic model of Streptococcus sanguinis SK72, version 2.01. It holds 13 reactions and 19 genes.

1. aspartate kinase, irreversible (ASPKi)
   L-aspartate + ATP => 4-Phospho-L-aspartate + ADP  (cytosol)
   Genes: 888809.3.1728.peg

2. aspartate-semialdehyde dehydrogenase (ASAD), EC 1.2.1.11
   L-Aspartate 4-semialdehyde + Nicotinamide adenine dinucleotide phosphate + hydrogenphosphate <=> 4-Phospho-L-aspartate + proton + Nicotinamide adenine dinucleotide phosphate - reduced  (cytosol)
   Genes: 888809.3.992_2.peg
   MetaNetX MNXR832

3. choline dehydrogenase (CHOLD), EC 1.1.1.-, 1.1.1.1
   Choline + Nicotinamide adenine dinucleotide => betaine aldehyde + proton + Nicotinamide adenine dinucleotide - reduced  (cytosol)
   Genes: HMPREF9381_RS03000 or HMPREF9381_RS09545 or WP_002898647.1 or HMPREF9381_RS07685 or WP_002903897.1 or HMPREF9381_RS00395
   Rhea 33054; KEGG R08557; MetaNetX MNXR96697

4. glycine cleavage complex (GCCb), EC 2.1.2.10
   S-Aminomethyldihydrolipoylprotein + 5,6,7,8-Tetrahydrofolate => Dihydrolipolprotein + 5,10-Methylenetetrahydrofolate + Ammonium  (cytosol)
   Genes: WP_002905714.1 or HMPREF9381_RS00560
   MetaNetX MNXR82977

5. Glycine Hydroxymethyltransferase, Reversible (GHMT2r), EC 2.1.2.1
   L-serine + 5,6,7,8-Tetrahydrofolate <=> Glycine + Water + 5,10-Methylenetetrahydrofolate  (cytosol)
   Genes: 888809.3.956.peg
   Rhea 15484; KEGG R00945; MetaNetX MNXR100142

6. homoserine dehydrogenase (NADH) (HSDx), EC 1.1.1.3
   L-homoserine + Nicotinamide adenine dinucleotide <=> L-Aspartate 4-semialdehyde + proton + Nicotinamide adenine dinucleotide - reduced  (cytosol)
   Genes: 888809.3.861.peg
   MetaNetX MNXR3044

7. homoserine dehydrogenase (NADPH) (HSDy), EC 1.1.1.3
   L-homoserine + Nicotinamide adenine dinucleotide phosphate <=> L-Aspartate 4-semialdehyde + proton + Nicotinamide adenine dinucleotide phosphate - reduced  (cytosol)
   Genes: 888809.3.861.peg
   MetaNetX MNXR3045

8. homoserine kinase (HSK), EC 2.7.1.39
   ATP + L-homoserine => ADP + proton + O-phosphonato-L-homoserine(2-)  (cytosol)
   Genes: 888809.3.862_6.peg
   Rhea 13988; KEGG R01771; MetaNetX MNXR100737

9. Threonine Synthase (THRS), EC 4.2.3.1
   Water + O-phosphonato-L-homoserine(2-) => hydrogenphosphate + L-threonine  (cytosol)
   Genes: 888809.3.2259.peg
   KEGG R01466; MetaNetX MNXR104846

10. L-Threonine Deaminase (THRD_L), EC 4.3.1.19
   L-threonine => 2-Oxobutanoate + Ammonium  (cytosol)
   Genes: 888809.3.1751_1.peg
   KEGG R00996; MetaNetX MNXR104714

11. 3-Phospho-D-glycerateNAD+ 2-oxidoreductase (PGCDr), EC 1.1.1.95
   3-Phospho-D-glycerate + Nicotinamide adenine dinucleotide <=> 3-phosphonatooxypyruvate(3-) + proton + Nicotinamide adenine dinucleotide - reduced  (cytosol)
   Genes: 888809.3.1511.peg
   MetaNetX MNXR4184

12. Phosphoserine Transaminase (PSERT), EC 2.6.1.52
   3-phosphonatooxypyruvate(3-) + L-glutamate => 2-Oxoglutarate + O-Phospho-L-serine  (cytosol)
   Genes: 888809.3.1512_2.peg
   Rhea 14332; KEGG R04173; MetaNetX MNXR103225

13. Phosphoserine Phosphatase (L-Serine) (PSP_L), EC 3.1.3.3
   Water + O-Phospho-L-serine => hydrogenphosphate + L-serine  (cytosol)
   Genes: 888809.3.359_4.peg or 888809.3.717_4.peg
   Rhea 21211; KEGG R00582; MetaNetX MNXR103260